One subsystem of Lreu_TD1 (Lactobacillus_reuteri_MM41A_GEM), a genome-scale metabolic model of Limosilactobacillus reuteri: 16 reactions and 54 genes.
The model file names no subsystems; reactions are grouped by the subsystem or pathway that their identifiers have in BiGG, VMH, KEGG or MetaCyc, so a group may be only a fragment of its pathway.

1. Enolase, EC 4.2.1.11
   D-Glycerate 2-phosphate <=> H2O + Phosphoenolpyruvate  (cytosol)
   Genes: N134_RS02030 or lp_1920_missing

2. Pyruvate kinase, EC 2.7.1.40
   ADP + H+ + Phosphoenolpyruvate => ATP + Pyruvate  (cytosol)
   Genes: b1854_missing or N134_RS04330

3. L-lactate dehydrogenase, EC 1.1.1.27
   L-Lactate + NAD+ <=> H+ + NADH + Pyruvate  (cytosol)
   Genes: ((LLMG_RS07210_missing or LLMG_RS02010_missing or N134_RS04150) or (N134_RS08260 or N134_RS04150)) or (N134_RS06930 or N134_RS00970 or N134_RS04145 or N134_RS04830 or N134_RS09845 or N134_RS04150 or (N134_RS01920 and N134_RS01925 and N134_RS01930))

4. Pyruvate dehydrogenase, EC 1.2.1.-, 1.2.1.51, 1.2.4.1, 1.8.1.4, 2.3.1.12
   CoA + NAD+ + Pyruvate => Acetyl-CoA + CO2 + NADH  (cytosol)
   Genes: (N134_RS03440 and N134_RS03435 and N134_RS03430 and N134_RS03445) or (N134_RS03445 and N134_RS03440 and b0114_missing) Closed in the default model.

5. Phosphoenolpyruvate synthase, EC 2.7.9.2
   ATP + H2O + Pyruvate => AMP + 2 H+ + Phosphoenolpyruvate + Phosphate  (cytosol)
   Genes: N134_RS01190

6. Glucose-1-phosphatase, EC 3.1.3.10
   D-Glucose 1-phosphate + H2O => D-Glucose + Phosphate  (cytosol)
   Genes: b3885_missing or b2293_missing or N134_RS01125

7. Hexokinase (D-glucose:ATP), EC 2.7.1.1, 2.7.1.2
   ATP + D-Glucose => ADP + D-Glucose 6-phosphate + H+  (cytosol)
   Genes: N134_RS06590

8. Glucose-6-phosphate phosphatase, EC 3.1.3.58, 3.1.3.9
   D-Glucose 6-phosphate + H2O => D-Glucose + Phosphate  (cytosol)
   Genes: b3826_missing or N134_RS02815 or b2293_missing

9. Glucose-6-phosphate isomerase, EC 5.3.1.9
   D-Glucose 6-phosphate <=> D-Fructose 6-phosphate  (cytosol)
   Genes: N134_RS02190

10. Phosphofructokinase, PfkB, EC 2.7.1.11
   ATP + D-Fructose 6-phosphate <=> ADP + D-Fructose 1,6-bisphosphate + H+  (cytosol)
   Genes: N134_RS02110

11. Fructose-bisphosphate aldolase, EC 4.1.2.13
   D-Fructose 1,6-bisphosphate <=> Dihydroxyacetone phosphate + Glyceraldehyde 3-phosphate  (cytosol)
   Genes: N134_RS01205

12. Triose-phosphate isomerase, EC 5.3.1.1
   Dihydroxyacetone phosphate <=> Glyceraldehyde 3-phosphate  (cytosol)
   Genes: N134_RS01200 or N134_RS00850 or N134_RS02025

13. Glyceraldehyde-3-phosphate dehydrogenase, EC 1.2.1.12, 1.2.1.59
   Glyceraldehyde 3-phosphate + NAD+ + Phosphate <=> 3-Phospho-D-glyceroyl phosphate + H+ + NADH  (cytosol)
   Genes: LLMG_RS02785_missing or N134_RS02015

14. Phosphoglycerate kinase, EC 2.7.2.3
   3-Phospho-D-glycerate + ATP <=> 3-Phospho-D-glyceroyl phosphate + ADP  (cytosol)
   Genes: N134_RS02020

15. Fructose-bisphosphatase, EC 3.1.3.11
   D-Fructose 1,6-bisphosphate + H2O => D-Fructose 6-phosphate + Phosphate  (cytosol)
   Genes: b2930_missing or b4232_missing or b3925_missing or N134_RS01125

16. Phosphoglycerate mutase, EC 5.4.2.1, 5.4.2.11, 5.4.2.12
   D-Glycerate 2-phosphate <=> 3-Phospho-D-glycerate  (cytosol)
   Genes: (((N134_RS03305 or N134_RS00755 or LLMG_RS07955_missing) or (N134_RS00755 or b3612_missing)) or (lp_0205_missing or lp_0900_missing or N134_RS09505 or lp_1785_missing or N134_RS03305 or lp_2785_missing or lp_2868_missing or N134_RS00755 or N134_RS01510)) or (N134_RS01210 or N134_RS08755 or N134_RS03305 or N134_RS00755 or N134_RS01510 or LAR_RS09175_missing or N134_RS09505)

Genes: N134_RS02030, lp_1920_missing, N134_RS01205, b2930_missing, b4232_missing, b3925_missing, N134_RS01125, b3885_missing, b2293_missing, b3826_missing, N134_RS02815, LLMG_RS02785_missing, N134_RS02015, N134_RS06590, LLMG_RS07210_missing, LLMG_RS02010_missing, N134_RS04150, N134_RS08260, N134_RS06930, N134_RS00970, N134_RS04145, N134_RS04830, N134_RS09845, N134_RS01920, N134_RS01925, N134_RS01930, N134_RS03440, N134_RS03435, N134_RS03430, N134_RS03445, b0114_missing, N134_RS02110, N134_RS02190, N134_RS02020, N134_RS03305, N134_RS00755, LLMG_RS07955_missing, b3612_missing, lp_0205_missing, lp_0900_missing, N134_RS09505, lp_1785_missing, lp_2785_missing, lp_2868_missing, N134_RS01510, N134_RS01210, N134_RS08755, LAR_RS09175_missing, N134_RS01190, b1854_missing, N134_RS04330, N134_RS01200, N134_RS00850, N134_RS02025

Subsystem: Glycolysis / Gluconeogenesis